A KEGG organism pathway
Organism: Francisella uliginis (Prokaryotes > Bacteria > other Gammaproteobacteria > Francisella) (part 2 of 5)
Genes are placed on KEGG's reference pathway by orthology. The organism may not use every step.

## Reaction sequence 11
(4) 1-(2-Carboxyphenylamino)-1-deoxy-D-ribulose 5-phosphate <=> Indoleglycerol phosphate. 1-(2-Carboxyphenylamino)-1-deoxy-D-ribulose 5-phosphate <=> Indoleglycerol phosphate + CO2 + H2O (R03508, EC 4.1.1.48). Catalysed by indole-3-glycerol phosphate synthase / phosphoribosylanthranilate isomerase: F7310_10265.
(5) Indoleglycerol phosphate <=> L-Tryptophan. L-Serine + Indoleglycerol phosphate <=> L-Tryptophan + D-Glyceraldehyde 3-phosphate + H2O (R02722, EC 4.2.1.20). Catalysed by tryptophan synthase alpha chain: F7310_09910; tryptophan synthase beta chain: F7310_09905.

## Reaction sequence 12
(1) L-Aspartate <=> 4-Phospho-L-aspartate. ATP + L-Aspartate <=> ADP + 4-Phospho-L-aspartate (R00480, EC 2.7.2.4). Catalysed by aspartate kinase: F7310_01660, F7310_09585; bifunctional aspartokinase / homoserine dehydrogenase 1: F7310_07915.
(2) 4-Phospho-L-aspartate <=> L-Aspartate 4-semialdehyde. L-Aspartate 4-semialdehyde + Orthophosphate + NADP+ <=> 4-Phospho-L-aspartate + NADPH + H+ (R02291, EC 1.2.1.11). Catalysed by aspartate-semialdehyde dehydrogenase: F7310_07920.
(3) L-Aspartate 4-semialdehyde <=> L-Homoserine. L-Homoserine + NAD+ <=> L-Aspartate 4-semialdehyde + NADH + H+ (R01773, EC 1.1.1.3). Catalysed by bifunctional aspartokinase / homoserine dehydrogenase 1: F7310_07915. Alternatively: L-Homoserine + NADP+ <=> L-Aspartate 4-semialdehyde + NADPH + H+ (R01775, EC 1.1.1.3). Catalysed by bifunctional aspartokinase / homoserine dehydrogenase 1: F7310_07915.
(4) L-Homoserine <=> O-Phospho-L-homoserine. ATP + L-Homoserine <=> ADP + O-Phospho-L-homoserine (R01771, EC 2.7.1.39). Catalysed by homoserine kinase: F7310_07910.
(5) O-Phospho-L-homoserine <=> L-Threonine. O-Phospho-L-homoserine + H2O <=> L-Threonine + Orthophosphate (R01466, EC 4.2.3.1). Catalysed by threonine synthase: F7310_04100, F7310_07905.

## Reaction sequence 13
(1) UDP <=> dUDP. Reaction R02018 (F7310_05415, F7310_05425), as in step 7 of reaction sequence 7.
(2) dUDP <=> dUTP. Reaction R02331 (F7310_01475), as in step 8 of reaction sequence 7.
(3) dUTP <=> dUMP. dUTP + H2O <=> dUMP + Diphosphate (R02100, EC 3.6.1.23). Catalysed by dUTP diphosphatase: F7310_01225.
(4) dUMP <=> dTMP. dUMP + 5,10-Methylenetetrahydrofolate <=> Dihydrofolate + dTMP (R02101, EC 2.1.1.45). Catalysed by thymidylate synthase: F7310_03620.
(5) dTMP <=> dTDP. ATP + dTMP <=> ADP + dTDP (R02094, EC 2.7.4.9). Catalysed by dTMP kinase: F7310_09120.
(6) dTDP <=> dTTP. ATP + dTDP <=> ADP + dTTP (R02093, EC 2.7.4.6). Catalysed by nucleoside-diphosphate kinase: F7310_01475.

## Reaction sequence 14
(1) IMP <=> Xanthosine 5'-phosphate. IMP + NAD+ + H2O <=> Xanthosine 5'-phosphate + NADH + H+ (R01130, EC 1.1.1.205). Catalysed by IMP dehydrogenase: F7310_06945.
(2) Xanthosine 5'-phosphate <=> GMP. ATP + Xanthosine 5'-phosphate + Ammonia <=> AMP + Diphosphate + GMP (R01230, EC 6.3.5.2). Catalysed by GMP synthase (glutamine-hydrolysing): F7310_04715. Alternatively: ATP + Xanthosine 5'-phosphate + L-Glutamine + H2O <=> AMP + Diphosphate + GMP + L-Glutamate (R01231, EC 6.3.5.2). Catalysed by GMP synthase (glutamine-hydrolysing): F7310_04715.
(3) GMP <=> GDP. ATP + GMP <=> ADP + GDP (R00332, EC 2.7.4.8). Catalysed by guanylate kinase: F7310_06115.
(4) GDP <=> GTP. ATP + GDP <=> ADP + GTP (R00330, EC 2.7.4.6). Catalysed by nucleoside-diphosphate kinase: F7310_01475.

## Reaction sequence 15
(1) UMP <=> UDP. ATP + UMP <=> ADP + UDP (R00158, EC 2.7.4.22). Catalysed by uridylate kinase: F7310_01205.
(2) UDP <=> UTP. ATP + UDP <=> ADP + UTP (R00156, EC 2.7.4.6). Catalysed by nucleoside-diphosphate kinase: F7310_01475.
(3) UTP <=> CTP. ATP + UTP + Ammonia <=> ADP + Orthophosphate + CTP (R00571, EC 6.3.4.2). Catalysed by CTP synthase: F7310_01470. Alternatively: ATP + UTP + L-Glutamine + H2O <=> ADP + Orthophosphate + CTP + L-Glutamate (R00573, EC 6.3.4.2). Catalysed by CTP synthase: F7310_01470.
(4) CTP <=> CDP. ATP + CDP <=> ADP + CTP (R00570, EC 2.7.4.6). Catalysed by nucleoside-diphosphate kinase: F7310_01475.

## Reaction sequence 16
(1) D-Glucuronate <=> D-Fructuronate (R01482, EC 5.3.1.12). Catalysed by glucuronate isomerase: F7310_04775.
(2) D-Fructuronate <=> D-Mannonate. D-Mannonate + NAD+ <=> D-Fructuronate + NADH + H+ (R02454, EC 1.1.1.57). Catalysed by fructuronate reductase: F7310_04795.
(3) D-Mannonate <=> 2-Dehydro-3-deoxy-D-gluconate. D-Mannonate <=> 2-Dehydro-3-deoxy-D-gluconate + H2O (R05606, EC 4.2.1.8). Catalysed by mannonate dehydratase: F7310_04790.
(4) 2-Dehydro-3-deoxy-D-gluconate <=> 2-Dehydro-3-deoxy-6-phospho-D-gluconate. ATP + 2-Dehydro-3-deoxy-D-gluconate <=> ADP + 2-Dehydro-3-deoxy-6-phospho-D-gluconate (R01541, EC 2.7.1.45). Catalysed by 2-dehydro-3-deoxygluconokinase: F7310_04785.
(5) 2-Dehydro-3-deoxy-6-phospho-D-gluconate <=> Pyruvate + D-Glyceraldehyde 3-phosphate. 2-Dehydro-3-deoxy-6-phospho-D-gluconate <=> D-Glyceraldehyde 3-phosphate + Pyruvate (R05605, EC 4.1.2.14). Catalysed by 2-dehydro-3-deoxyphosphogluconate aldolase / (4S)-4-hydroxy-2-oxoglutarate aldolase: F7310_04780.

## Reaction sequence 17
(1) D-Fructose 6-phosphate + D-Glyceraldehyde 3-phosphate <=> D-Erythrose 4-phosphate + D-Xylulose 5-phosphate (R01067, EC 2.2.1.1). Catalysed by transketolase: F7310_07310.
(2) D-Erythrose 4-phosphate + D-Fructose 6-phosphate <=> Sedoheptulose 7-phosphate + D-Glyceraldehyde 3-phosphate. Sedoheptulose 7-phosphate + D-Glyceraldehyde 3-phosphate <=> D-Erythrose 4-phosphate + D-Fructose 6-phosphate (R08575, EC 2.2.1.2). Catalysed by transaldolase: F7310_05930.
(3) Sedoheptulose 7-phosphate + D-Glyceraldehyde 3-phosphate <=> D-Ribose 5-phosphate + D-Xylulose 5-phosphate (R01641, EC 2.2.1.1). Catalysed by transketolase: F7310_07310.
(4) D-Xylulose 5-phosphate <=> D-Ribulose 5-phosphate. D-Ribulose 5-phosphate <=> D-Xylulose 5-phosphate (R01529, EC 5.1.3.1). Catalysed by ribulose-phosphate 3-epimerase: F7310_06830.
(5) D-Ribulose 5-phosphate <=> D-Ribose 5-phosphate. D-Ribose 5-phosphate <=> D-Ribulose 5-phosphate (R01056, EC 5.3.1.6). Catalysed by ribose 5-phosphate isomerase A: F7310_06600.

## Reaction sequence 18
(1) Pantothenate <=> D-4'-Phosphopantothenate. ATP + Pantothenate <=> ADP + D-4'-Phosphopantothenate (R03018, EC 2.7.1.33). Catalysed by type III pantothenate kinase: F7310_07425, F7310_09145.
(2) D-4'-Phosphopantothenate <=> (R)-4'-Phosphopantothenoyl-L-cysteine. CTP + D-4'-Phosphopantothenate + L-Cysteine <=> CMP + Diphosphate + (R)-4'-Phosphopantothenoyl-L-cysteine (R04231, EC 6.3.2.5). Catalysed by phosphopantothenoylcysteine decarboxylase / phosphopantothenate---cysteine ligase: F7310_05515.
(3) (R)-4'-Phosphopantothenoyl-L-cysteine <=> Pantetheine 4'-phosphate. (R)-4'-Phosphopantothenoyl-L-cysteine <=> Pantetheine 4'-phosphate + CO2 (R03269, EC 4.1.1.36). Catalysed by phosphopantothenoylcysteine decarboxylase / phosphopantothenate---cysteine ligase: F7310_05515.
(4) Pantetheine 4'-phosphate <=> Dephospho-CoA. ATP + Pantetheine 4'-phosphate <=> Diphosphate + Dephospho-CoA (R03035, EC 2.7.7.3). Catalysed by pantetheine-phosphate adenylyltransferase: F7310_03830.
(5) Dephospho-CoA <=> CoA. ATP + Dephospho-CoA <=> ADP + CoA (R00130, EC 2.7.1.24). Catalysed by dephospho-CoA kinase: F7310_08440.

## Reaction sequence 19
(1) Pimeloyl-[acyl-carrier protein] <=> 8-Amino-7-oxononanoate. Pimeloyl-[acyl-carrier protein] + L-Alanine <=> 8-Amino-7-oxononanoate + Acyl-carrier protein + CO2 (R10124, EC 2.3.1.47). Catalysed by 8-amino-7-oxononanoate synthase: F7310_05010, F7310_08425.
(2) New starting compound: Pimeloyl-CoA <=> 8-Amino-7-oxononanoate. Pimeloyl-CoA + L-Alanine <=> 8-Amino-7-oxononanoate + CoA + CO2 (R03210, EC 2.3.1.47). Catalysed by 8-amino-7-oxononanoate synthase: F7310_05010, F7310_08425.
(3) 8-Amino-7-oxononanoate <=> 7,8-Diaminononanoate. S-Adenosyl-L-methionine + 8-Amino-7-oxononanoate <=> S-Adenosyl-4-methylthio-2-oxobutanoate + 7,8-Diaminononanoate (R03231, EC 2.6.1.62). Catalysed by adenosylmethionine---8-amino-7-oxononanoate aminotransferase: F7310_05020.
(4) 7,8-Diaminononanoate <=> Dethiobiotin. ATP + 7,8-Diaminononanoate + CO2 <=> ADP + Orthophosphate + Dethiobiotin (R03182, EC 6.3.3.3). Catalysed by dethiobiotin synthetase: F7310_05000.
(5) Dethiobiotin <=> Biotin. Dethiobiotin + Sulfur donor + 2 S-Adenosyl-L-methionine + 2 e- + 2 H+ <=> Biotin + 2 L-Methionine + 2 5'-Deoxyadenosine (R01078, EC 2.8.1.6). Catalysed by biotin synthase: F7310_05015.

## Reaction sequence 20
(1) UDP-N-acetyl-alpha-D-glucosamine <=> UDP-N-acetyl-2-amino-2-deoxy-D-glucuronate. UDP-N-acetyl-alpha-D-glucosamine + 2 NAD+ + H2O <=> UDP-N-acetyl-2-amino-2-deoxy-D-glucuronate + 2 NADH + 2 H+ (R00421, EC 1.1.1.136). Catalysed by UDP-N-acetyl-D-glucosamine dehydrogenase: F7310_06810.
(2) UDP-N-acetyl-2-amino-2-deoxy-D-glucuronate <=> UDP-2-acetamido-2-deoxy-alpha-D-ribo-hex-3-uluronate. UDP-N-acetyl-2-amino-2-deoxy-D-glucuronate + NAD+ <=> UDP-2-acetamido-2-deoxy-alpha-D-ribo-hex-3-uluronate + NADH + H+ (R10140, EC 1.1.1.335). Catalysed by UDP-N-acetyl-2-amino-2-deoxyglucuronate dehydrogenase: F7310_06790.
(3) UDP-2-acetamido-2-deoxy-alpha-D-ribo-hex-3-uluronate <=> UDP-2-acetamido-3-amino-2,3-dideoxy-alpha-D-glucuronate. UDP-2-acetamido-2-deoxy-alpha-D-ribo-hex-3-uluronate + L-Glutamate <=> UDP-2-acetamido-3-amino-2,3-dideoxy-alpha-D-glucuronate + 2-Oxoglutarate (R10141, EC 2.6.1.98). Catalysed by UDP-2-acetamido-2-deoxy-ribo-hexuluronate aminotransferase: F7310_06775.
(4) UDP-2-acetamido-3-amino-2,3-dideoxy-alpha-D-glucuronate <=> UDP-2,3-diacetamido-2,3-dideoxy-alpha-D-glucuronate. Acetyl-CoA + UDP-2-acetamido-3-amino-2,3-dideoxy-alpha-D-glucuronate <=> CoA + UDP-2,3-diacetamido-2,3-dideoxy-alpha-D-glucuronate (R10100, EC 2.3.1.201). Catalysed by UDP-2-acetamido-3-amino-2,3-dideoxy-glucuronate N-acetyltransferase: F7310_06780.
(5) UDP-2,3-diacetamido-2,3-dideoxy-alpha-D-glucuronate <=> UDP-2,3-diacetamido-2,3-dideoxy-alpha-D-mannuronate (R09600, EC 5.1.3.23). Catalysed by UDP-GlcNAc3NAcA epimerase: F7310_06795.

## Reaction sequence 21
(1) IMP <=> N6-(1,2-Dicarboxyethyl)-AMP. GTP + IMP + L-Aspartate <=> GDP + Orthophosphate + N6-(1,2-Dicarboxyethyl)-AMP (R01135, EC 6.3.4.4). Catalysed by adenylosuccinate synthase: F7310_00900.
(2) N6-(1,2-Dicarboxyethyl)-AMP <=> AMP. N6-(1,2-Dicarboxyethyl)-AMP <=> Fumarate + AMP (R01083, EC 4.3.2.2). Catalysed by adenylosuccinate lyase: F7310_09660.
(3) AMP <=> ADP. ATP + AMP <=> 2 ADP (R00127, EC 2.7.4.3). Catalysed by adenylate kinase: F7310_05585.
(4) ADP <=> ATP. ATP + NDP <=> ADP + Nucleoside triphosphate (R00331, EC 2.7.4.6). Catalysed by nucleoside-diphosphate kinase: F7310_01475.

## Reaction sequence 22
(1) D-Ribulose 5-phosphate <=> D-Arabinose 5-phosphate. D-Arabinose 5-phosphate <=> D-Ribulose 5-phosphate (R01530, EC 5.3.1.13). Catalysed by arabinose-5-phosphate isomerase: F7310_06835.
(2) D-Arabinose 5-phosphate <=> 3-Deoxy-D-manno-octulosonate 8-phosphate. 3-Deoxy-D-manno-octulosonate 8-phosphate + Orthophosphate <=> Phosphoenolpyruvate + D-Arabinose 5-phosphate + H2O (R03254, EC 2.5.1.55). Catalysed by 2-dehydro-3-deoxyphosphooctonate aldolase (KDO 8-P synthase): F7310_03240.
(3) 3-Deoxy-D-manno-octulosonate 8-phosphate <=> 3-Deoxy-D-manno-octulosonate. 3-Deoxy-D-manno-octulosonate 8-phosphate + H2O <=> 3-Deoxy-D-manno-octulosonate + Orthophosphate (R03350, EC 3.1.3.45). Catalysed by 3-deoxy-D-manno-octulosonate 8-phosphate phosphatase (KDO 8-P phosphatase): F7310_05660.
(4) 3-Deoxy-D-manno-octulosonate <=> CMP-3-deoxy-D-manno-octulosonate. CTP + 3-Deoxy-D-manno-octulosonate <=> Diphosphate + CMP-3-deoxy-D-manno-octulosonate (R03351, EC 2.7.7.38). Catalysed by 3-deoxy-manno-octulosonate cytidylyltransferase (CMP-KDO synthetase): F7310_06155.

## Reaction sequence 23
(1) Glycine + Lipoylprotein <=> [Protein]-S8-aminomethyldihydrolipoyllysine + CO2 (R03425, EC 1.4.4.2). Catalysed by glycine cleavage system P protein (glycine dehydrogenase) subunit 1: F7310_08065; glycine cleavage system P protein (glycine dehydrogenase) subunit 2: F7310_08060.
(2) [Protein]-S8-aminomethyldihydrolipoyllysine + Tetrahydrofolate <=> Dihydrolipoylprotein + 5,10-Methylenetetrahydrofolate + Ammonia (R04125, EC 2.1.2.10). Catalysed by glycine cleavage system T protein (aminomethyltransferase): gcvT (F7310_08075).
(3) Dihydrolipoylprotein <=> Lipoylprotein. Dihydrolipoylprotein + NAD+ <=> Lipoylprotein + NADH + H+ (R03815, EC 1.8.1.4). Catalysed by dihydrolipoyl dehydrogenase: F7310_08305.
(4) From the substrate of step 2: Glycine + Tetrahydrofolate <=> Ammonia + 5,10-Methylenetetrahydrofolate. Glycine + Tetrahydrofolate + NAD+ <=> 5,10-Methylenetetrahydrofolate + Ammonia + CO2 + NADH + H+ (R01221, EC 1.4.1.27). Catalysed by glycine cleavage system P protein (glycine dehydrogenase) subunit 1: F7310_08065; glycine cleavage system P protein (glycine dehydrogenase) subunit 2: F7310_08060; dihydrolipoyl dehydrogenase: F7310_08305; glycine cleavage system T protein (aminomethyltransferase): gcvT; glycine cleavage system H protein: F7310_06665, F7310_08070.

## Reaction sequence 24
(1) D-Galactose <=> alpha-D-Galactose (R10619, EC 5.1.3.3). Catalysed by aldose 1-epimerase: F7310_05510.
(2) alpha-D-Galactose <=> alpha-D-Galactose 1-phosphate. ATP + alpha-D-Galactose <=> ADP + alpha-D-Galactose 1-phosphate (R01092, EC 2.7.1.6). Catalysed by galactokinase: F7310_06145.
(3) alpha-D-Galactose 1-phosphate + UDP-glucose <=> UDP-alpha-D-galactose + D-Glucose 1-phosphate. UDP-glucose + alpha-D-Galactose 1-phosphate <=> D-Glucose 1-phosphate + UDP-alpha-D-galactose (R00955, EC 2.7.7.12). Catalysed by UDPglucose--hexose-1-phosphate uridylyltransferase: F7310_06140.
(4) UDP-alpha-D-galactose <=> UDP-glucose. UDP-glucose <=> UDP-alpha-D-galactose (R00291, EC 5.1.3.2). Catalysed by UDP-glucose 4-epimerase: F7310_06820.

## Reaction sequence 25
(1) 3-Methyl-2-oxobutanoic acid + Acetyl-CoA <=> alpha-Isopropylmalate. alpha-Isopropylmalate + CoA <=> Acetyl-CoA + 3-Methyl-2-oxobutanoic acid + H2O (R01213, EC 2.3.3.13). Catalysed by 2-isopropylmalate synthase: F7310_00270.
(2) alpha-Isopropylmalate => (2R,3S)-3-Isopropylmalate. alpha-Isopropylmalate <=> 2-Isopropylmaleate + H2O (R03968, EC 4.2.1.33). Catalysed by 3-isopropylmalate/(R)-2-methylmalate dehydratase large subunit: F7310_00265; 3-isopropylmalate/(R)-2-methylmalate dehydratase small subunit: F7310_00260. Then: (2R,3S)-3-Isopropylmalate <=> 2-Isopropylmaleate + H2O (R04001, EC 4.2.1.33). Catalysed by 3-isopropylmalate/(R)-2-methylmalate dehydratase large subunit: F7310_00265; 3-isopropylmalate/(R)-2-methylmalate dehydratase small subunit: F7310_00260.
(3) (2R,3S)-3-Isopropylmalate <=> 4-Methyl-2-oxopentanoate. (2R,3S)-3-Isopropylmalate + NAD+ <=> (2S)-2-Isopropyl-3-oxosuccinate + NADH + H+ (R04426, EC 1.1.1.85). Catalysed by 3-isopropylmalate dehydrogenase: F7310_00255. Then: 4-Methyl-2-oxopentanoate + CO2 <=> (2S)-2-Isopropyl-3-oxosuccinate (R01652). Non-enzymatic.

## Reaction sequence 26 (genes listed for only part of it)
(1) Acetyl-CoA <=> Malonyl-CoA. ATP + Acetyl-CoA + HCO3- <=> ADP + Orthophosphate + Malonyl-CoA (R00742, EC 6.4.1.2). Catalysed by acetyl-CoA carboxylase, biotin carboxylase subunit: F7310_02970; acetyl-CoA carboxylase carboxyl transferase subunit alpha: F7310_08505; acetyl-CoA carboxylase carboxyl transferase subunit beta: F7310_01480; acetyl-CoA carboxylase biotin carboxyl carrier protein: F7310_02975.
(2) Malonyl-CoA <=> Malonyl-[acyl-carrier protein]. Malonyl-CoA + Acyl-carrier protein <=> CoA + Malonyl-[acyl-carrier protein] (R01626, EC 2.3.1.39). Catalysed by [acyl-carrier-protein] S-malonyltransferase: F7310_07335, F7310_08015.
(3) From the substrate of step 1: Acetyl-CoA <=> Acetyl-[acyl-carrier protein]. Reaction R01624. No gene is listed for this step.
(4) Acetyl-[acyl-carrier protein] + Malonyl-[acyl-carrier protein] <=> Acetoacetyl-[acp]. Reaction R04355 (F7310_08715, F7310_07350, F7310_08700), as in step 1 of reaction sequence 1.
- Alternative to steps 3-4: Acetyl-CoA + Malonyl-[acyl-carrier protein] <=> Acetoacetyl-[acp]. Acetyl-CoA + Malonyl-[acyl-carrier protein] <=> Acetoacetyl-[acp] + CoA + CO2 (R10707, EC 2.3.1.180). Catalysed by 3-oxoacyl-[acyl-carrier-protein] synthase III: F7310_07330.

## Reaction sequence 27
(1) D-Glucose 1-phosphate <=> dTDP-glucose. dTTP + D-Glucose 1-phosphate <=> Diphosphate + dTDP-glucose (R02328, EC 2.7.7.24). Catalysed by glucose-1-phosphate thymidylyltransferase: F7310_08345.
(2) dTDP-glucose <=> dTDP-4-oxo-6-deoxy-D-glucose. dTDP-glucose <=> dTDP-4-oxo-6-deoxy-D-glucose + H2O (R06513, EC 4.2.1.46). Catalysed by dTDP-glucose 4,6-dehydratase: F7310_08330.
(3) dTDP-4-oxo-6-deoxy-D-glucose <=> dTDP-4-dehydro-beta-L-rhamnose (R06514, EC 5.1.3.13). Catalysed by dTDP-4-dehydrorhamnose 3,5-epimerase: F7310_08340.
(4) dTDP-4-dehydro-beta-L-rhamnose <=> dTDP-L-rhamnose. dTDP-L-rhamnose + NADP+ <=> dTDP-4-dehydro-beta-L-rhamnose + NADPH + H+ (R02777, EC 1.1.1.133). Catalysed by dTDP-4-dehydrorhamnose reductase: F7310_08335.

## Reaction sequence 28 (genes listed for only part of it)
(1) D-Glucose 1-phosphate <=> UDP-glucose. UTP + D-Glucose 1-phosphate <=> Diphosphate + UDP-glucose (R00289, EC 2.7.7.9). Catalysed by UTP--glucose-1-phosphate uridylyltransferase: F7310_04565.
(2) UDP-glucose <=> Amylose. Reaction R00292. No gene is listed for this step.
(3) From the substrate of step 1: D-Glucose 1-phosphate <=> ADP-glucose. ATP + D-Glucose 1-phosphate <=> Diphosphate + ADP-glucose (R00948, EC 2.7.7.27). Catalysed by glucose-1-phosphate adenylyltransferase: F7310_07975.
(4) ADP-glucose <=> Amylose. ADP-glucose + Amylose <=> ADP + Amylose (R02421, EC 2.4.1.21). Catalysed by starch synthase: F7310_07970.
(5) Amylose <=> Starch (R02110, EC 2.4.1.18). Catalysed by 1,4-alpha-glucan branching enzyme: F7310_07985.

## Reaction sequence 29
(1) Octanoyl-[acp] <=> [Lipoyl-carrier protein E2]-N6-octanoyl-L-lysine. Octanoyl-[acp] + Lipoyl-carrier protein E2 <=> [Lipoyl-carrier protein E2]-N6-octanoyl-L-lysine + Acyl-carrier protein (R12427, EC 2.3.1.181). Catalysed by lipoyl(octanoyl) transferase: F7310_05680.
(2) [Lipoyl-carrier protein E2]-N6-octanoyl-L-lysine <=> Enzyme N6-(dihydrolipoyl)lysine. [Lipoyl-carrier protein E2]-N6-octanoyl-L-lysine + [Fe-S] cluster scaffold protein carrying a [4Fe-4S]2+ cluster + 2 S-Adenosyl-L-methionine + 2 Reduced [2Fe-2S] ferredoxin + 8 H+ <=> Enzyme N6-(dihydrolipoyl)lysine + [Fe-S] cluster scaffold protein + 2 Hydrogen sulfide + 4 Fe2+ + 2 L-Methionine + 2 5'-Deoxyadenosine + 2 Oxidized [2Fe-2S] ferredoxin (R12423, EC 2.8.1.8). Catalysed by lipoyl synthase: F7310_04180.
(3) From the substrate of step 1: Octanoyl-[acp] <=> [Glycine cleavage system H]-N6-octanoyl-L-lysine. Octanoyl-[acp] + Glycine cleavage system H <=> [Glycine cleavage system H]-N6-octanoyl-L-lysine + Acyl-carrier protein (R12428, EC 2.3.1.181). Catalysed by lipoyl(octanoyl) transferase: F7310_05680.
(4) [Glycine cleavage system H]-N6-octanoyl-L-lysine <=> Dihydrolipoylprotein. [Glycine cleavage system H]-N6-octanoyl-L-lysine + [Fe-S] cluster scaffold protein carrying a [4Fe-4S]2+ cluster + 2 S-Adenosyl-L-methionine + 2 Reduced [2Fe-2S] ferredoxin + 8 H+ <=> Dihydrolipoylprotein + [Fe-S] cluster scaffold protein + 2 Hydrogen sulfide + 4 Fe2+ + 2 L-Methionine + 2 5'-Deoxyadenosine + 2 Oxidized [2Fe-2S] ferredoxin (R12424, EC 2.8.1.8). Catalysed by lipoyl synthase: F7310_04180.

## Reaction sequence 30
(1) 3-Phospho-D-glycerate <=> 3-Phosphonooxypyruvate. 3-Phospho-D-glycerate + NAD+ <=> 3-Phosphonooxypyruvate + NADH + H+ (R01513, EC 1.1.1.95). Catalysed by D-3-phosphoglycerate dehydrogenase / 2-oxoglutarate reductase: F7310_03615.
(2) 3-Phosphonooxypyruvate <=> O-Phospho-L-serine. O-Phospho-L-serine + 2-Oxoglutarate <=> 3-Phosphonooxypyruvate + L-Glutamate (R04173, EC 2.6.1.52). Catalysed by phosphoserine aminotransferase: F7310_05805.
(3) O-Phospho-L-serine <=> L-Serine. O-Phospho-L-serine + H2O <=> L-Serine + Orthophosphate (R00582, EC 3.1.3.3). Catalysed by phosphoserine phosphatase: F7310_03770.

## Reaction sequence 31
(1) alpha-D-Glucose <=> alpha-D-Glucose 6-phosphate. ATP + alpha-D-Glucose <=> ADP + alpha-D-Glucose 6-phosphate (R01786, EC 2.7.1.2). Catalysed by glucokinase: F7310_02460; glucokinase: F7310_03270, F7310_03275, F7310_04990.
(2) alpha-D-Glucose 6-phosphate <=> D-Glucose 1-phosphate. D-Glucose 1-phosphate <=> alpha-D-Glucose 6-phosphate (R00959, EC 5.4.2.2). Catalysed by phosphoglucomutase: F7310_07980.
(3) D-Glucose 1-phosphate <=> UDP-glucose. Reaction R00289 (F7310_04565), as in step 1 of reaction sequence 28.

## Reaction sequence 32
(1) Phosphatidate <=> CDP-diacylglycerol. CTP + Phosphatidate <=> Diphosphate + CDP-diacylglycerol (R01799, EC 2.7.7.41). Catalysed by phosphatidate cytidylyltransferase: F7310_01220.
(2) CDP-diacylglycerol <=> Phosphatidylserine. CDP-diacylglycerol + L-Serine <=> CMP + Phosphatidylserine (R01800, EC 2.7.8.8). Catalysed by CDP-diacylglycerol---serine O-phosphatidyltransferase: F7310_01965.
(3) Phosphatidylserine <=> Phosphatidylethanolamine. Phosphatidylserine <=> Phosphatidylethanolamine + CO2 (R02055, EC 4.1.1.65). Catalysed by phosphatidylserine decarboxylase: F7310_08240.

## Reaction sequence 33
(1) Carbamoyl phosphate + L-Ornithine <=> L-Citrulline. Carbamoyl phosphate + L-Ornithine <=> Orthophosphate + L-Citrulline (R01398, EC 2.1.3.3). Catalysed by ornithine carbamoyltransferase: F7310_01410.
(2) L-Citrulline + L-Aspartate <=> N-(L-Arginino)succinate. ATP + L-Citrulline + L-Aspartate <=> AMP + Diphosphate + N-(L-Arginino)succinate (R01954, EC 6.3.4.5). Catalysed by argininosuccinate synthase: F7310_01445.
(3) N-(L-Arginino)succinate <=> L-Arginine + Fumarate. N-(L-Arginino)succinate <=> Fumarate + L-Arginine (R01086, EC 4.3.2.1). Catalysed by argininosuccinate lyase: F7310_01440.

## Reaction sequence 34
(1) D-Fructose 6-phosphate <=> D-Mannose 6-phosphate. D-Mannose 6-phosphate <=> D-Fructose 6-phosphate (R00772, EC 5.3.1.8). Catalysed by mannose-6-phosphate isomerase: F7310_02200.
(2) D-Mannose 6-phosphate <=> D-Mannose 1-phosphate (R01818, EC 5.4.2.8). Catalysed by phosphomannomutase: F7310_02850.
(3) D-Mannose 1-phosphate <=> GDP-mannose. GTP + D-Mannose 1-phosphate <=> Diphosphate + GDP-mannose (R00885, EC 2.7.7.13). Catalysed by mannose-1-phosphate guanylyltransferase: F7310_02810.

## Reaction sequence 35
(1) GDP-mannose <=> GDP-4-dehydro-6-deoxy-D-mannose. GDP-mannose <=> GDP-4-dehydro-6-deoxy-D-mannose + H2O (R00888, EC 4.2.1.47). Catalysed by GDPmannose 4,6-dehydratase: F7310_02835.
(2) GDP-4-dehydro-6-deoxy-D-mannose <=> GDP-6-deoxy-D-talose. GDP-6-deoxy-D-talose + NAD+ <=> GDP-4-dehydro-6-deoxy-D-mannose + NADH + H+ (R03396, EC 1.1.1.135). Catalysed by GDP-6-deoxy-D-talose 4-dehydrogenase: F7310_02840. Alternatively: GDP-6-deoxy-D-talose + NADP+ <=> GDP-4-dehydro-6-deoxy-D-mannose + NADPH + H+ (R03398, EC 1.1.1.135). Catalysed by GDP-6-deoxy-D-talose 4-dehydrogenase: F7310_02840.

## Reaction sequence 36
(1) L-Glutamate <=> gamma-L-Glutamyl-L-cysteine. ATP + L-Glutamate + L-Cysteine <=> ADP + Orthophosphate + gamma-L-Glutamyl-L-cysteine (R00894, EC 6.3.2.2). Catalysed by glutamate---cysteine ligase: F7310_01505.
(2) gamma-L-Glutamyl-L-cysteine <=> Glutathione. ATP + gamma-L-Glutamyl-L-cysteine + Glycine <=> ADP + Orthophosphate + Glutathione (R00497, EC 6.3.2.3). Catalysed by glutathione synthase: F7310_05195.

## Reaction sequence 37
(1) Acetyl-CoA <=> Acetyl phosphate. Acetyl-CoA + Orthophosphate <=> CoA + Acetyl phosphate (R00230, EC 2.3.1.8). Catalysed by phosphate acetyltransferase: F7310_00625.
(2) Acetyl phosphate <=> Acetate. ATP + Acetate <=> ADP + Acetyl phosphate (R00315, EC 2.7.2.1). Catalysed by acetate kinase: F7310_00620.

## Reaction sequence 38
(1) Starch <=> D-Glucose 1-phosphate. Starch + Orthophosphate <=> Amylose + D-Glucose 1-phosphate (R02111, EC 2.4.1.1). Catalysed by glycogen phosphorylase: F7310_07965; 4-alpha-glucanotransferase: F7310_07960; pullulanase: F7310_07990.
(2) D-Glucose 1-phosphate <=> D-Glucose 6-phosphate (R08639, EC 5.4.2.2). Catalysed by phosphoglucomutase: F7310_07980.

## Reaction sequence 39
(1) L-Proline <=> (S)-1-Pyrroline-5-carboxylate. L-Proline + Quinone <=> (S)-1-Pyrroline-5-carboxylate + Hydroquinone (R01253, EC 1.5.5.2). Catalysed by RHH-type transcriptional regulator, proline utilization regulon repressor / proline dehydrogenase / delta 1-pyrroline-5-carboxylate dehydrogenase: F7310_05530.
(2) (S)-1-Pyrroline-5-carboxylate <=> L-Glutamate 5-semialdehyde. L-Glutamate 5-semialdehyde <=> (S)-1-Pyrroline-5-carboxylate + H2O (R03314). Non-enzymatic.
(3) L-Glutamate 5-semialdehyde <=> L-Glutamate. L-Glutamate 5-semialdehyde + NADP+ + H2O <=> L-Glutamate + NADPH + H+ (R13148, EC 1.2.1.88). Catalysed by RHH-type transcriptional regulator, proline utilization regulon repressor / proline dehydrogenase / delta 1-pyrroline-5-carboxylate dehydrogenase: F7310_05530.

## Reaction sequence 40 (genes listed for only part of it)
(1) Palmitoyl-CoA <=> trans-Hexadec-2-enoyl-CoA. Palmitoyl-CoA + FAD <=> trans-Hexadec-2-enoyl-CoA + FADH2 (R01279, EC 1.3.99.-). Catalysed by acyl-CoA dehydrogenase: fadE (F7310_02770).
(2) trans-Hexadec-2-enoyl-CoA <=> (S)-3-Hydroxyhexadecanoyl-CoA. Reaction R04738. No gene is listed for this step.
(3) (S)-3-Hydroxyhexadecanoyl-CoA <=> 3-Oxopalmitoyl-CoA. (S)-3-Hydroxyhexadecanoyl-CoA + NAD+ <=> 3-Oxopalmitoyl-CoA + NADH + H+ (R04737, EC 1.1.1.35). Catalysed by 3-hydroxyacyl-CoA dehydrogenase: F7310_02765.
(4) 3-Oxopalmitoyl-CoA <=> Tetradecanoyl-CoA + Acetyl-CoA. Tetradecanoyl-CoA + Acetyl-CoA <=> CoA + 3-Oxopalmitoyl-CoA (R03991, EC 2.3.1.16). Catalysed by acetyl-CoA acyltransferase: F7310_02760.
(5) Tetradecanoyl-CoA <=> trans-Tetradec-2-enoyl-CoA. Tetradecanoyl-CoA + FAD <=> trans-Tetradec-2-enoyl-CoA + FADH2 (R03990, EC 1.3.99.-). Catalysed by acyl-CoA dehydrogenase: fadE.
(6) trans-Tetradec-2-enoyl-CoA <=> (S)-3-Hydroxytetradecanoyl-CoA. Reaction R04740. No gene is listed for this step.
(7) (S)-3-Hydroxytetradecanoyl-CoA <=> 3-Oxotetradecanoyl-CoA. (S)-3-Hydroxytetradecanoyl-CoA + NAD+ <=> 3-Oxotetradecanoyl-CoA + NADH (R04739, EC 1.1.1.35). Catalysed by 3-hydroxyacyl-CoA dehydrogenase: F7310_02765.
(8) 3-Oxotetradecanoyl-CoA <=> Lauroyl-CoA + Acetyl-CoA. Lauroyl-CoA + Acetyl-CoA <=> CoA + 3-Oxotetradecanoyl-CoA (R03858, EC 2.3.1.16). Catalysed by acetyl-CoA acyltransferase: F7310_02760.
(9) Lauroyl-CoA <=> 2-trans-Dodecenoyl-CoA. Lauroyl-CoA + FAD <=> 2-trans-Dodecenoyl-CoA + FADH2 (R03857, EC 1.3.99.-). Catalysed by acyl-CoA dehydrogenase: fadE.
(10) 2-trans-Dodecenoyl-CoA <=> (S)-3-Hydroxydodecanoyl-CoA. Reaction R04170. No gene is listed for this step.
(11) (S)-3-Hydroxydodecanoyl-CoA <=> 3-Oxododecanoyl-CoA. (S)-3-Hydroxydodecanoyl-CoA + NAD+ <=> 3-Oxododecanoyl-CoA + NADH + H+ (R04741, EC 1.1.1.35). Catalysed by 3-hydroxyacyl-CoA dehydrogenase: F7310_02765.
(12) 3-Oxododecanoyl-CoA <=> Decanoyl-CoA + Acetyl-CoA. Decanoyl-CoA + Acetyl-CoA <=> CoA + 3-Oxododecanoyl-CoA (R04742, EC 2.3.1.16). Catalysed by acetyl-CoA acyltransferase: F7310_02760.
(13) Decanoyl-CoA <=> trans-Dec-2-enoyl-CoA. Decanoyl-CoA + FAD <=> trans-Dec-2-enoyl-CoA + FADH2 (R04754, EC 1.3.99.-). Catalysed by acyl-CoA dehydrogenase: fadE.
(14) trans-Dec-2-enoyl-CoA <=> (S)-Hydroxydecanoyl-CoA. Reaction R04744. No gene is listed for this step.
(15) (S)-Hydroxydecanoyl-CoA <=> 3-Oxodecanoyl-CoA. (S)-Hydroxydecanoyl-CoA + NAD+ <=> 3-Oxodecanoyl-CoA + NADH + H+ (R04743, EC 1.1.1.35). Catalysed by 3-hydroxyacyl-CoA dehydrogenase: F7310_02765.
(16) 3-Oxodecanoyl-CoA <=> Octanoyl-CoA + Acetyl-CoA. Octanoyl-CoA + Acetyl-CoA <=> CoA + 3-Oxodecanoyl-CoA (R03778, EC 2.3.1.16). Catalysed by acetyl-CoA acyltransferase: F7310_02760.
(17) Octanoyl-CoA <=> trans-Oct-2-enoyl-CoA. Octanoyl-CoA + FAD <=> trans-Oct-2-enoyl-CoA + FADH2 (R03777, EC 1.3.99.-). Catalysed by acyl-CoA dehydrogenase: fadE.
(18) trans-Oct-2-enoyl-CoA <=> (S)-3-Hydroxyoctanoyl-CoA. Reaction R04746. No gene is listed for this step.
(19) (S)-3-Hydroxyoctanoyl-CoA <=> 3-Oxooctanoyl-CoA. (S)-3-Hydroxyoctanoyl-CoA + NAD+ <=> 3-Oxooctanoyl-CoA + NADH + H+ (R04745, EC 1.1.1.35). Catalysed by 3-hydroxyacyl-CoA dehydrogenase: F7310_02765.
(20) 3-Oxooctanoyl-CoA <=> Hexanoyl-CoA + Acetyl-CoA. Hexanoyl-CoA + Acetyl-CoA <=> CoA + 3-Oxooctanoyl-CoA (R04747, EC 2.3.1.16). Catalysed by acetyl-CoA acyltransferase: F7310_02760.
(21) Hexanoyl-CoA <=> trans-Hex-2-enoyl-CoA. Hexanoyl-CoA + FAD <=> trans-Hex-2-enoyl-CoA + FADH2 (R04751, EC 1.3.99.-). Catalysed by acyl-CoA dehydrogenase: fadE.
(22) trans-Hex-2-enoyl-CoA <=> (S)-Hydroxyhexanoyl-CoA. Reaction R04749. No gene is listed for this step.
(23) (S)-Hydroxyhexanoyl-CoA <=> 3-Oxohexanoyl-CoA. (S)-Hydroxyhexanoyl-CoA + NAD+ <=> 3-Oxohexanoyl-CoA + NADH + H+ (R04748, EC 1.1.1.35). Catalysed by 3-hydroxyacyl-CoA dehydrogenase: F7310_02765.
(24) 3-Oxohexanoyl-CoA <=> Butanoyl-CoA + Acetyl-CoA. Acetyl-CoA + Butanoyl-CoA <=> CoA + 3-Oxohexanoyl-CoA (R01177, EC 2.3.1.16). Catalysed by acetyl-CoA acyltransferase: F7310_02760.
(25) Butanoyl-CoA <=> Crotonoyl-CoA. Butanoyl-CoA + FAD <=> FADH2 + Crotonoyl-CoA (R01175, EC 1.3.99.-). Catalysed by acyl-CoA dehydrogenase: fadE.
(26) Crotonoyl-CoA <=> (S)-3-Hydroxybutanoyl-CoA. Reaction R03026. No gene is listed for this step.
(27) (S)-3-Hydroxybutanoyl-CoA <=> Acetoacetyl-CoA. (S)-3-Hydroxybutanoyl-CoA + NAD+ <=> Acetoacetyl-CoA + NADH + H+ (R01975, EC 1.1.1.35). Catalysed by 3-hydroxyacyl-CoA dehydrogenase: F7310_02765.
(28) Acetoacetyl-CoA <=> Acetyl-CoA. 2 Acetyl-CoA <=> CoA + Acetoacetyl-CoA (R00238, EC 2.3.1.16). Catalysed by acetyl-CoA acyltransferase: F7310_02760.

## Reaction sequence 41 (genes listed for only part of it)
(1) GTP <=> Formamidopyrimidine nucleoside triphosphate. GTP + H2O <=> Formamidopyrimidine nucleoside triphosphate (R00428, EC 3.5.4.16). Catalysed by GTP cyclohydrolase IA: F7310_04850.
(2) Formamidopyrimidine nucleoside triphosphate <=> 2,5-Diaminopyrimidine nucleoside triphosphate. Formamidopyrimidine nucleoside triphosphate + H2O <=> 2,5-Diaminopyrimidine nucleoside triphosphate + Formate (R05046, EC 3.5.4.16). Catalysed by GTP cyclohydrolase IA: F7310_04850.
(3) 2,5-Diaminopyrimidine nucleoside triphosphate <=> 2,5-Diamino-6-(5'-triphosphoryl-3',4'-trihydroxy-2'-oxopentyl)-amino-4-oxopyrimidine (R05048, EC 3.5.4.16). Catalysed by GTP cyclohydrolase IA: F7310_04850.
(4) 2,5-Diamino-6-(5'-triphosphoryl-3',4'-trihydroxy-2'-oxopentyl)-amino-4-oxopyrimidine <=> 7,8-Dihydroneopterin 3'-triphosphate. 7,8-Dihydroneopterin 3'-triphosphate + H2O <=> 2,5-Diamino-6-(5'-triphosphoryl-3',4'-trihydroxy-2'-oxopentyl)-amino-4-oxopyrimidine (R04639, EC 3.5.4.16). Catalysed by GTP cyclohydrolase IA: F7310_04850.
(5) 7,8-Dihydroneopterin 3'-triphosphate <=> Dihydroneopterin phosphate. Reaction R04638. No gene is listed for this step.
(6) Dihydroneopterin phosphate <=> 7,8-Dihydroneopterin. Reaction R04621. No gene is listed for this step.
(7) 7,8-Dihydroneopterin <=> 6-(Hydroxymethyl)-7,8-dihydropterin. 7,8-Dihydroneopterin <=> Glycolaldehyde + 6-(Hydroxymethyl)-7,8-dihydropterin (R03504, EC 4.1.2.25). Catalysed by 7,8-dihydroneopterin aldolase/epimerase/oxygenase: F7310_05095.
(8) 6-(Hydroxymethyl)-7,8-dihydropterin <=> 6-Hydroxymethyl-7,8-dihydropterin diphosphate. ATP + 6-(Hydroxymethyl)-7,8-dihydropterin <=> AMP + 6-Hydroxymethyl-7,8-dihydropterin diphosphate (R03503, EC 2.7.6.3). Catalysed by 2-amino-4-hydroxy-6-hydroxymethyldihydropteridine diphosphokinase / dihydropteroate synthase: F7310_05090.
(9) From the product of step 7: 6-(Hydroxymethyl)-7,8-dihydropterin <=> Dihydropteroate. 6-(Hydroxymethyl)-7,8-dihydropterin + 4-Aminobenzoate <=> Dihydropteroate + H2O (R03066, EC 2.5.1.15). Catalysed by 2-amino-4-hydroxy-6-hydroxymethyldihydropteridine diphosphokinase / dihydropteroate synthase: F7310_05090.
(10) From the product of step 8: 6-Hydroxymethyl-7,8-dihydropterin diphosphate <=> Dihydropteroate. 6-Hydroxymethyl-7,8-dihydropterin diphosphate + 4-Aminobenzoate <=> Diphosphate + Dihydropteroate (R03067, EC 2.5.1.15). Catalysed by 2-amino-4-hydroxy-6-hydroxymethyldihydropteridine diphosphokinase / dihydropteroate synthase: F7310_05090.
(11) Dihydropteroate <=> Dihydrofolate. ATP + Dihydropteroate + L-Glutamate <=> ADP + Orthophosphate + Dihydrofolate (R02237, EC 6.3.2.12, 6.3.2.17). Catalysed by dihydrofolate synthase / folylpolyglutamate synthase: F7310_01485.
(12) Dihydrofolate <=> Tetrahydrofolate. Tetrahydrofolate + NAD+ <=> Dihydrofolate + NADH + H+ (R00936, EC 1.5.1.3). Catalysed by dihydrofolate reductase: F7310_01190. Alternatively: Tetrahydrofolate + NADP+ <=> Dihydrofolate + NADPH + H+ (R00939, EC 1.5.1.3). Catalysed by dihydrofolate reductase: F7310_01190.

This pathway is Metabolic pathways - Francisella uliginis.
KEGG pathway frx01100
